reduced_model_S22 (LewisLabUCSD/iCHO3K): PROTEIN DEGRADATION
Organism: an organism or community that the file does not name
3 reactions and 1 gene.

1. Lipoprotein Lipase
   hdl (high-density lipoprotein) → 20 chsterol c + 160 cholesterol ester + hdl-remnant (high-density lipoprotein)  (extracellular space)
   Genes: Lpl

2. Lipoprotein Lipase
   ldl (low-density lipoprotein) → 680 chsterol c + 1515 cholesterol ester + ldl-remnant (low-density lipoprotein)  (extracellular space)
   Genes: Lpl

3. Protein Degradation
   43 h2o + 43 atp c10h12n5o13p3 + mitoapo-acp → 3 l-alanine + 3 glycine + l-asparagine + 13 l-aspartate(1-) + 9 l-glutamate(1-) + l-argininium(1+) + 5 l-proline + 43 adp c10h12n5o10p2 + 43 phosphate + 3 l-glutamine + 3 l-serine + l-threonine + l-cysteine + 5 l-methionine + 3 l-phenylalanine + 4 l-tyrosine + 8 l-isoleucine + 10 l-leucine + 7 l-lysinium(1+) + 6 l-valine + l-histidine  (mitochondrion)